Pentose and glucuronate interconversions in Polaromonas sp. (strain JS666 / ATCC BAA-500)
Subsystem of Path2Models BMID000000141774, a genome-scale metabolic model of Polaromonas sp. (strain JS666 / ATCC BAA-500). It holds 5 reactions and 17 genes.
The model assigns no subsystems; reactions are grouped by the KEGG pathway of their KEGG reaction, so a group may be only a fragment of its pathway. Arrows are two-way because the pipeline did not curate directions.

reaction | equation | compartment | EC | gene rule | PMID
D-Ribulose-5-phosphate 3-epimerase | D-xylulose 5-phosphate(2-) <=> D-ribulose 5-phosphate(2-) | intracellular | 5.1.3.1 | Bpro_4466 or MetaCyc_GHI4_5184_MONOMER | -
UTP:alpha-D-glucose-1-phosphate uridylyltransferase | H(+) + diphosphate(3-) + UDP-D-glucose(2-) <=> H(+) + UTP (3-) + alpha-D-glucose 1-phosphate(2-) | intracellular | 2.7.7.9 | Bpro_3723 or MetaCyc_GHI4_4442_MONOMER | -
D-Mannonate:NAD+ 5-oxidoreductase | H(+) + NADH(2-) + D-fructuronate <=> D-mannonate + NAD(+) | intracellular | 1.1.1.57 | Bpro_3970 | -
D-altronate hydro-lyase (2-dehydro-3-deoxy-D-gluconate-forming) | H2O + 2-dehydro-3-deoxy-D-gluconate <=> D-altronate | intracellular | 4.2.1.7 | Bpro_3576 or Bpro_3967 or MetaCyc_GHI4_4296_MONOMER or MetaCyc_GHI4_4685_MONOMER | -
2,5-dioxopentanoate:NADP+ 5-oxidoreductase | H2O + NADP(+) + 2,5-dioxopentanoate <=> 2 H(+) + 2-oxoglutarate + NADPH | intracellular | 1.2.1.-, 1.2.1.26, 1.2.1.3 | Bpro_2290 or Bpro_2844 or Bpro_3221 or Bpro_3422 or Bpro_3952 or Bpro_4570 or Bpro_5303 or MetaCyc_GHI4_807_MONOMER | -